A KEGG organism pathway
Organism: Thermoanaerobacterium thermosaccharolyticum M0795 (Prokaryotes > Bacteria > Clostridia > Thermoanaerobacterium)
Derived from the reference map by orthology, which does not show that the pathway is active here.

Reaction sequence 1:
1. L-Aspartate => 4-Phospho-L-aspartate. ATP + L-Aspartate <=> ADP + 4-Phospho-L-aspartate (R00480, EC 2.7.2.4). Catalysed by aspartate kinase: Thethe_01363.
2. 4-Phospho-L-aspartate => L-Aspartate 4-semialdehyde. L-Aspartate 4-semialdehyde + Orthophosphate + NADP+ <=> 4-Phospho-L-aspartate + NADPH + H+ (R02291, EC 1.2.1.11). Catalysed by aspartate-semialdehyde dehydrogenase: Thethe_01012.
3. L-Aspartate 4-semialdehyde => (2S,4S)-4-Hydroxy-2,3,4,5-tetrahydrodipicolinate. L-Aspartate 4-semialdehyde + Pyruvate <=> (2S,4S)-4-Hydroxy-2,3,4,5-tetrahydrodipicolinate + H2O (R10147, EC 4.3.3.7). Catalysed by 4-hydroxy-tetrahydrodipicolinate synthase: Thethe_01011, Thethe_00148.
4. (2S,4S)-4-Hydroxy-2,3,4,5-tetrahydrodipicolinate => 2,3,4,5-Tetrahydrodipicolinate. 2,3,4,5-Tetrahydrodipicolinate + NAD+ + H2O <=> (2S,4S)-4-Hydroxy-2,3,4,5-tetrahydrodipicolinate + NADH + H+ (R04198, EC 1.17.1.8). Catalysed by 4-hydroxy-tetrahydrodipicolinate reductase: Thethe_01010. Alternatively: 2,3,4,5-Tetrahydrodipicolinate + NADP+ + H2O <=> (2S,4S)-4-Hydroxy-2,3,4,5-tetrahydrodipicolinate + NADPH + H+ (R04199, EC 1.17.1.8). Catalysed by 4-hydroxy-tetrahydrodipicolinate reductase: Thethe_01010.
5. 2,3,4,5-Tetrahydrodipicolinate => N-Succinyl-2-L-amino-6-oxoheptanedioate. Succinyl-CoA + 2,3,4,5-Tetrahydrodipicolinate + H2O <=> CoA + N-Succinyl-2-L-amino-6-oxoheptanedioate (R04365, EC 2.3.1.117). Catalysed by 2,3,4,5-tetrahydropyridine-2,6-dicarboxylate N-succinyltransferase: Thethe_01009.
6. N-Succinyl-2-L-amino-6-oxoheptanedioate <=> N-Succinyl-LL-2,6-diaminoheptanedioate. N-Succinyl-LL-2,6-diaminoheptanedioate + 2-Oxoglutarate <=> N-Succinyl-2-L-amino-6-oxoheptanedioate + L-Glutamate (R04475, EC 2.6.1.17). Catalysed by acetylornithine/N-succinyldiaminopimelate aminotransferase: Thethe_00240.
7. N-Succinyl-LL-2,6-diaminoheptanedioate => LL-2,6-Diaminoheptanedioate. N-Succinyl-LL-2,6-diaminoheptanedioate + H2O <=> Succinate + LL-2,6-Diaminoheptanedioate (R02734, EC 3.5.1.18). Catalysed by succinyl-diaminopimelate desuccinylase: Thethe_02573.
8. LL-2,6-Diaminoheptanedioate <=> meso-2,6-Diaminoheptanedioate (R02735, EC 5.1.1.7). Catalysed by diaminopimelate epimerase: Thethe_01500.
9. meso-2,6-Diaminoheptanedioate => L-Lysine. meso-2,6-Diaminoheptanedioate <=> L-Lysine + CO2 (R00451, EC 4.1.1.20). Catalysed by diaminopimelate decarboxylase: Thethe_00608.

Further reactions:
  meso-2,6-Diaminoheptanedioate => UDP-N-acetylmuramoyl-L-alanyl-gamma-D-glutamyl-meso-2,6-diaminopimelate. ATP + UDP-N-acetylmuramoyl-L-alanyl-D-glutamate + meso-2,6-Diaminoheptanedioate <=> ADP + Orthophosphate + UDP-N-acetylmuramoyl-L-alanyl-gamma-D-glutamyl-meso-2,6-diaminopimelate (R02788, EC 6.3.2.13). Catalysed by UDP-N-acetylmuramoyl-L-alanyl-D-glutamate--2,6-diaminopimelate ligase: Thethe_01781.
  UDP-N-acetylmuramoyl-L-alanyl-gamma-D-glutamyl-meso-2,6-diaminopimelate => UDP-N-acetylmuramoyl-L-alanyl-D-glutamyl-6-carboxy-L-lysyl-D-alanyl-D-alanine. ATP + UDP-N-acetylmuramoyl-L-alanyl-gamma-D-glutamyl-meso-2,6-diaminopimelate + D-Alanyl-D-alanine <=> ADP + Orthophosphate + UDP-N-acetylmuramoyl-L-alanyl-D-glutamyl-6-carboxy-L-lysyl-D-alanyl-D-alanine (R04617, EC 6.3.2.10). Catalysed by UDP-N-acetylmuramoyl-tripeptide--D-alanyl-D-alanine ligase: Thethe_01780.
  L-Homoserine <=> L-Aspartate 4-semialdehyde. L-Homoserine + NAD+ <=> L-Aspartate 4-semialdehyde + NADH + H+ (R01773, EC 1.1.1.3). Catalysed by homoserine dehydrogenase: Thethe_00045, Thethe_02640.
  L-Homoserine <=> L-Aspartate 4-semialdehyde. L-Homoserine + NADP+ <=> L-Aspartate 4-semialdehyde + NADPH + H+ (R01775, EC 1.1.1.3). Catalysed by homoserine dehydrogenase: Thethe_00045, Thethe_02640.

This pathway is Lysine biosynthesis - Thermoanaerobacterium thermosaccharolyticum M0795.
KEGG pathway tto00300
Class: Metabolism > Amino acid metabolism

Modules complete in this genome:
  Lysine biosynthesis, succinyl-DAP pathway, aspartate => lysine (M00016)
